KBase model GCF_001729525.1, a genome-scale metabolic model of Brevibacterium aurantiacum: subsystems with one or two reactions
The model file names no subsystems; reactions are grouped by the subsystem or pathway that their identifiers have in BiGG, VMH, KEGG or MetaCyc, so a group may be only a fragment of its pathway.

1. Isochorismate pyruvate-hydrolase, EC 3.3.2.1
   H2O + Isochorismate => Pyruvate + 2,3-Dihydroxy-2,3-dihydrobenzoate  (cytosol)
   Genes: BLSMQ_RS14950 and BLSMQ_RS18580
Subsystem: Biosynthesis of siderophore group nonribosomal peptides

1. Sulfate adenyltransferase
   H2O + ATP + GTP + Sulfate <=> Phosphate + PPi + GDP + H+ + APS  (cytosol)
   Genes: BLSMQ_RS05870 and BLSMQ_RS05865
2. O3-acetyl-L-serine:thiosulfate 2-amino-2-carboxyethyltransferase (reducing, L-cysteine-forming), EC 2.5.1.47, 2.5.1.49
   H2S2O3 + O-Acetyl-L-serine + trdrd => Acetate + H+ + Sulfite + L-Cysteine + trdox  (cytosol)
   Genes: BLSMQ_RS13450
Subsystem: Cysteine Metabolism

1. ATP:D-xylulose 5-phosphotransferase, EC 2.7.1.17
   ATP + D-Lyxulose <=> ADP + H+ + D-Xylulose5-phosphate  (cytosol)
   Genes: BLSMQ_RS14810
2. UTP:alpha-D-glucose-1-phosphate uridylyltransferase, EC 2.7.7.9
   UTP + Glucose-1-phosphate <=> PPi + UDP-glucose  (cytosol)
   Genes: BLSMQ_RS16040
Subsystem: Pentose and glucuronate interconversions

1. diphosphate phosphohydrolase, EC 3.6.1.1
   H2O + PPi => 2 Phosphate + H+  (cytosol)
   Genes: BLSMQ_RS04905
Subsystem: (aminomethyl)phosphonate degradation

1. L-gulono-1,4-lactone:oxygen 2-oxidoreductase, EC 1.1.3.8
   O2 + L-Gulonolactone => H2O2 + L-xylo-Hexulonolactone  (cytosol)
   Genes: BLSMQ_RS18400
2. rxn00449, EC 1.1.3.8
   L-Ascorbate + H+ <=> L-xylo-Hexulonolactone  (cytosol)
   Genes: BLSMQ_RS18400
Subsystem: Ascorbate and aldarate metabolism

1. H2Ot5
   H2O [cytosol] => H2O [extracellular space]
2. L-lysine transport out via proton antiport reversible
   L-Lysine [cytosol] + H+ [extracellular space] <=> L-Lysine [extracellular space] + H+ [cytosol]
   Genes: BLSMQ_RS17425
Subsystem: Transport, Vacuolar

1. dihydroorotic acid (menaquinone-8), EC 1.3.3.1
   S-Dihydroorotate + Menaquinone 8 => Orotate + Menaquinol 8  (cytosol)
   Genes: BLSMQ_RS09895
Subsystem: Purine and Pyrimidine Biosynthesis

1. (5-Glutamyl)-peptide:amino-acid 5-glutamyltransferase, EC 2.3.2.2
   L-Glutamate + L-3-Cyanoalanine <=> H2O + gamma-Glutamyl-beta-cyanoalanine  (cytosol)
   Genes: BLSMQ_RS01050
Subsystem: Cyanoamino acid metabolism

1. 2-Phosphonoacetaldehyde phosphonohydrolase, EC 3.11.1.1
   H2O + Phosphonoacetaldehyde => Phosphate + H+ + Acetaldehyde  (cytosol)
   Genes: BLSMQ_RS01195
Subsystem: Phosphonate and phosphinate metabolism

1. glycerol transport in/out via diffusion reversible
   Glycerol [cytosol] <=> Glycerol [extracellular space]
   Genes: BLSMQ_RS05135
Subsystem: glycerol degradation I

1. FMNH2:NAD+ oxidoreductase, EC 1.5.1.-, 1.5.1.29, 1.5.1.39
   NADH + FMN + 2 H+ => NAD + FMNH2  (cytosol)
   Genes: BLSMQ_RS15680 and BLSMQ_RS13435
Subsystem: Butirosin and neomycin biosynthesis

1. trans-hexaprenyltranstransferase, EC 2.5.1.-, 2.5.1.30
   Isopentenyldiphosphate + all-trans-Hexaprenyl diphosphate => PPi + H+ + all-trans-Heptaprenyl diphosphate  (cytosol)
   Genes: BLSMQ_RS05325
Subsystem: Teichoic acid biosynthesis

1. Sedoheptulose 1,7-bisphosphate D-glyceraldehyde-3-phosphate-lyase, EC 4.1.2.-, 4.1.2.13
   Sedoheptulose 1,7-bisphosphate <=> Glycerone-phosphate + D-Erythrose4-phosphate  (cytosol)
   Genes: BLSMQ_RS17740
2. D-Fructose 6-phosphate:D-glyceraldehyde-3-phosphate glycolaldehyde transferase, EC 2.2.1.1
   D-fructose-6-phosphate + Glyceraldehyde3-phosphate <=> D-Xylulose5-phosphate + D-Erythrose4-phosphate  (cytosol)
   Genes: BLSMQ_RS10795
Subsystem: Carbon fixation in photosynthetic organisms

1. Undecaprenyl-diphospho-N-acetylmuramoyl-(N-acetylglucosamine)-, EC 6.3.1.2
   ATP + NH3 + Undecaprenyl-diphospho-N-acetylmuramoyl-(N-acetylglucosamine)-L-alanyl-D-glutamyl-L-lysyl-D-alanyl-D-alanine => ADP + Phosphate + H+ + Undecaprenyl-diphospho-N-acetylmuramoyl-(N-acetylglucosamine)-L-alanyl-D-glutaminyl-L-lysyl-D-alanyl-D-alanine  (cytosol)
   Genes: BLSMQ_RS09850 and BLSMQ_RS09765
Subsystem: Peptidoglycan Metabolism

1. Acylamide aminohydrolase, EC 3.5.1.4
   H2O + Benzamide => NH3 + Benzoate  (cytosol)
   Genes: BLSMQ_RS07330
2. 4-Nitrophenyl phosphate phosphohydrolase, EC 3.1.3.1, 3.1.3.2, 3.1.3.41
   H2O + 4-Nitrophenyl phosphate => Phosphate + PNP  (cytosol)
   Genes: BLSMQ_RS13615
Subsystem: Aminobenzoate degradation

1. AMP,sulfite:thioredoxin-disulfide oxidoreductase(adenosine-5'-phosphosulfate-forming), EC 1.8.4.10
   APS + trdrd => AMP + H+ + Sulfite + trdox  (cytosol)
   Genes: BLSMQ_RS05860
2. adenosine 3',5'-bisphosphate,sulfite:oxidized-thioredoxin oxidoreductase (3'-phosphoadenosine-5'-phosphosulfate -forming), EC 1.8.4.8
   3-phosphoadenylylsulfate + trdrd => Adenosine 3-5-bisphosphate + H+ + Sulfite + trdox  (cytosol)
   Genes: BLSMQ_RS05860
Subsystem: Sulfur metabolism

1. D-glucose transport in via proton symport
   D-Glucose [extracellular space] + H+ [extracellular space] <=> D-Glucose [cytosol] + H+ [cytosol]
   Genes: BLSMQ_RS11935
Subsystem: 1,3-propanediol biosynthesis (engineered)

1. ATP:lipoate adenylyltransferase, EC 2.7.7.63
   ATP + Lipoate <=> PPi + Lipoyl-AMP  (cytosol)
   Genes: BLSMQ_RS04695 and BLSMQ_RS13290
Subsystem: Lipoic acid metabolism

1. Superoxide:superoxide oxidoreductase, EC 1.15.1.1
   2 H+ + 2 O2- => O2 + H2O2  (cytosol)
   Genes: BLSMQ_RS12755
Subsystem: superoxide radicals degradation

1. GTP 7,8-8,9-dihydrolase, EC 3.5.4.16
   H2O + GTP => Formate + H+ + 7,8-Dihydroneopterin 3'-triphosphate  (cytosol)
   Genes: BLSMQ_RS04945
2. 1,4-dihydroxy-2-naphthoate octaprenyltransferase, EC 2.5.1.74
   1-4-Dihydroxy-2-naphthoate + Farnesylfarnesylgeraniol => CO2 + PPi + 2-Demethylmenaquinol 8  (cytosol)
Subsystem: superpathway of chorismate metabolism

1. Choline sulfate sulfohydrolase, EC 3.1.6.6
   H2O + Choline sulfate => Sulfate + H+ + Choline  (cytosol)
   Genes: BLSMQ_RS03215
Subsystem: choline-O-sulfate degradation

1. FAD-dependent malate dehydrogenase, EC 1.1.5.4, 1.1.99.16
   L-Malate + Ubiquinone-8 => Oxaloacetate + Ubiquinol-8  (cytosol)
   Genes: BLSMQ_RS04145
Subsystem: TCA cycle VII (acetate-producers)

1. D-Amino acid dehydrogenase, EC 1.4.99.1
   H2O + FAD + H+ + D-Alanine <=> NH3 + Pyruvate + FADH2  (cytosol)
   Genes: BLSMQ_RS13950 and BLSMQ_RS05890 and BLSMQ_RS17120
Subsystem: Alanine and Aspartate Metabolism

1. acyl-CoA dehydrogenase (hexadecanoyl-CoA)
   NADH + H+ + (2E)-Hexadecenoyl-CoA => NAD + Palmitoyl-CoA  (cytosol)
   Genes: BLSMQ_RS07405 and BLSMQ_RS01700 and BLSMQ_RS02920 and BLSMQ_RS01395 and BLSMQ_RS02720 and BLSMQ_RS02110 and BLSMQ_RS00480
Subsystem: Lipids

1. glutathione gamma-glutamylaminopeptidase, EC 2.3.2.2, 3.4.19.13
   H2O + GSH <=> L-Glutamate + Cys-Gly  (cytosol)
   Genes: BLSMQ_RS01050
2. L-cysteinylglycine dipeptidase, EC 3.4.11.1, 3.4.11.2, 3.4.11.23
   H2O + Cys-Gly <=> Glycine + L-Cysteine  (cytosol)
   Genes: (BLSMQ_RS06190 and BLSMQ_RS05020 and BLSMQ_RS09745) or BLSMQ_RS09890 or (BLSMQ_RS08890 and BLSMQ_RS16540) or BLSMQ_RS06720
Subsystem: Glutathione metabolism

1. rxn11040, EC 1.1.1.343, 1.1.1.44
   NAD + 6-Phospho-D-gluconate <=> NADH + CO2 + D-Ribulose5-phosphate  (cytosol)
   Genes: BLSMQ_RS14735
Subsystem: heterolactic fermentation

1. F(1)-ATPase, EC 3.6.3.14, 7.1.2.2
   ADP [cytosol] + Phosphate [cytosol] + 4 H+ [extracellular space] <=> H2O [cytosol] + ATP [cytosol] + 3 H+ [cytosol]
   Genes: BLSMQ_RS08780 and BLSMQ_RS08775 and BLSMQ_RS08790 and BLSMQ_RS08785 and BLSMQ_RS08770
Subsystem: ATP biosynthesis

1. S-adenosyl-L-methionine:uroporphyrinogen-III C-methyltransferase, EC 2.1.1.107
   S-Adenosyl-L-methionine + UroporphyrinogenIII <=> S-Adenosyl-homocysteine + H+ + Precorrin 1  (cytosol)
   Genes: BLSMQ_RS05875 and BLSMQ_RS05215
2. S-adenosyl-L-methionine:precorrin-1 C-methyltransferase, EC 2.1.1.107
   S-Adenosyl-L-methionine + Precorrin 1 <=> S-Adenosyl-homocysteine + Precorrin 2  (cytosol)
   Genes: BLSMQ_RS05875 and BLSMQ_RS05215
Subsystem: adenosylcobalamin biosynthesis II (aerobic)

1. alanine racemase, EC 5.1.1.1
   L-Alanine <=> D-Alanine  (cytosol)
   Genes: BLSMQ_RS14870
2. D-AlanineD-Alanine ligase (ADP-forming), EC 6.3.2.4
   ATP + 2 D-Alanine => ADP + Phosphate + H+ + Ala-Ala  (cytosol)
Subsystem: D-Alanine metabolism

1. 5-oxo-2,5-dihydrofuran-2-acetate delta3-delat2-isomerase, EC 5.3.3.4
   Muconolactone <=> 3-oxoadipate-enol-lactone  (cytosol)
   Genes: BLSMQ_RS03550
Subsystem: catechol degradation to beta-ketoadipate

1. D-lactate dehydrogenase, EC 1.1.-.-, 1.1.2.4, 1.1.5.-
   D-Lactate + Ubiquinone-8 => Pyruvate + Ubiquinol-8  (cytosol)
   Genes: BLSMQ_RS02325
Subsystem: superpathway of methylglyoxal degradation

1. dihydronicotinamide adenine dinucleotide-coenzyme Q reductase, EC 1.6.5.2, 1.6.5.3, 1.6.5.9
   NADH + H+ + Ubiquinone-8 => NAD + Ubiquinol-8  (cytosol)
   Genes: BLSMQ_RS06560
2. fumarate reductase complex (i.e. FRD, involved in anaerobic respiration, repressed in aerobic respiration), EC 1.3.5.1, 1.3.99.1
   Succinate + Ubiquinone-8 <=> Fumarate + Ubiquinol-8  (cytosol)
   Genes: (BLSMQ_RS02290 and BLSMQ_RS14330) or (BLSMQ_RS14325 and BLSMQ_RS14320) or (BLSMQ_RS02290 and BLSMQ_RS14335 and BLSMQ_RS14330)
Subsystem: aerobic respiration I (cytochrome c)

1. acetyl-CoA:acetoin O-acetyltransferase, EC 2.3.1.190
   NAD + CoA + ACTN <=> NADH + Acetyl-CoA + H+ + Acetaldehyde  (cytosol)
   Genes: BLSMQ_RS14920
Subsystem: acetoin degradation

1. geranylgeranyl-diphosphate:isopentenyl-diphosphate transtransferase, EC 2.5.1.81
   Isopentenyldiphosphate + Geranylgeranyl diphosphate => PPi + H+ + pendp  (cytosol)
   Genes: BLSMQ_RS05325
Subsystem: ophiobolin F biosynthesis

1. UDP-N-acetyl-D-glucosamine:undecaprenyl-phosphate N-acetyl-D-glucosamine phosphotransferase, EC 2.7.8.33
   UDP-N-acetylglucosamine + Undecaprenylphosphate <=> UMP + Undecaprenyl diphospho N-acetyl-glucosamine  (cytosol)
   Genes: BLSMQ_RS08745
Subsystem: enterobacterial common antigen biosynthesis

1. PPTT, EC 2.5.1.-, 2.5.1.33
   Isopentenyldiphosphate + pendp => PPi + H+ + all-trans-Hexaprenyl diphosphate  (cytosol)
   Genes: BLSMQ_RS05325
Subsystem: Quinone Biosynthesis

1. ATP:selenide, water phosphotransferase, EC 2.7.9.3
   H2O + ATP + Selenide <=> Phosphate + AMP + 2 H+ + Selenophosphate  (cytosol)
   Genes: BLSMQ_RS18935
Subsystem: Selenocompound metabolism

1. S-methylmethionine homocysteine transmethylase, EC 2.1.1.10
   Homocysteine + S-Methyl-L-methionine <=> 2 L-Methionine + H+  (cytosol)
   Genes: BLSMQ_RS04165
Subsystem: L-methionine salvage from L-homocysteine

1. trans-2-hexenoyl-CoA  reductase (NAD+), EC 1.3.1.44
   NADH + H+ + (2E)-Hexenoyl-CoA => NAD + Hexanoyl-CoA  (cytosol)
   Genes: BLSMQ_RS07405 and BLSMQ_RS01700 and BLSMQ_RS02920 and BLSMQ_RS01395 and BLSMQ_RS02720 and BLSMQ_RS02110 and BLSMQ_RS00480
Subsystem: pyruvate fermentation to hexanol (engineered)

1. pyruvic (cytochrome b1) dehydrogenase, EC 1.2.2.2, 1.2.5.1
   H2O + Pyruvate + Ubiquinone-8 => CO2 + Acetate + Ubiquinol-8  (cytosol)
   Genes: BLSMQ_RS17490
Subsystem: pyruvate to cytochrome bo oxidase electron transfer

1. acyl-coenzyme A ligase, EC 6.2.1.3
   ATP + CoA + ocdca => PPi + AMP + H+ + strcoa  (cytosol)
   Genes: BLSMQ_RS06985 and BLSMQ_RS01720 and BLSMQ_RS02685 and BLSMQ_RS00470 and BLSMQ_RS09390 and BLSMQ_RS11405 and BLSMQ_RS06775 and BLSMQ_RS09710 and BLSMQ_RS00980
2. acyl-coenzyme A ligase, EC 6.2.1.3
   ATP + CoA + Myristic acid => PPi + AMP + H+ + Myristoyl-CoA  (cytosol)
   Genes: BLSMQ_RS06985 and BLSMQ_RS09390 and BLSMQ_RS01720 and BLSMQ_RS00470 and BLSMQ_RS02685 and BLSMQ_RS11405 and BLSMQ_RS06775 and BLSMQ_RS09710 and BLSMQ_RS00980
Subsystem: long-chain fatty acid activation

1. O-Succinyl-L-homoserine succinate-lyase (adding cysteine), EC 2.5.1.48
   Succinate + H+ + Cystathionine <=> L-Cysteine + O-Succinyl-L-homoserine  (cytosol)
   Genes: BLSMQ_RS15960
Subsystem: Methionine and cysteine metabolism

1. isobutyryl-CoA dehydrogenase, EC 1.3.8.-
   FADH2 + Methacrylyl-CoA => FAD + H+ + Isobutyryl-CoA  (cytosol)
   Genes: BLSMQ_RS06315
Subsystem: L-valine degradation I

1. 3-Hydroxy-2-methylpropanoate:NAD+ oxidoreductase, EC 1.1.1.31
   NAD + 3-Hydroxyisobutyrate <=> NADH + H+ + 3-Oxo-2-methylpropanoate  (cytosol)
   Genes: BLSMQ_RS18300 or (BLSMQ_RS15920 and BLSMQ_RS17700 and BLSMQ_RS09135 and BLSMQ_RS06970 and BLSMQ_RS10005)
2. 3-isopropylmalate dehydrogenase
   NAD + 2-Isopropylmalate => NADH + CO2 + 4MOP  (cytosol)
Subsystem: Valine, leucine, and isoleucine metabolism

1. Succinate:(acceptor) oxidoreductase, EC 1.3.99.1
   Fumarate + FADH2 => FAD + Succinate + H+  (cytosol)
   Genes: BLSMQ_RS14320 or BLSMQ_RS14325 or (BLSMQ_RS02290 and BLSMQ_RS14335 and BLSMQ_RS14330)
Subsystem: Carbon fixation pathways in prokaryotes

1. 2-Oxoglutarate dehydrogenase complex, EC 1.2.1.M9, 1.2.4.2, 1.8.1.4
   NAD + CoA + 2-Oxoglutarate <=> NADH + CO2 + Succinyl-CoA  (cytosol)
   Genes: BLSMQ_RS08555 or BLSMQ_RS08555
Subsystem: superpathway of cytosolic glycolysis (plants), pyruvate dehydrogenase and TCA cycle

1. potassium transport out via proton antiport, EC 2.A.37.-.-
   H+ [extracellular space] + K+ [cytosol] <=> H+ [cytosol] + K+ [extracellular space]
   Genes: (BLSMQ_RS01995 and BLSMQ_RS05190) or (BLSMQ_RS02000 and BLSMQ_RS05185 and BLSMQ_RS11630 and BLSMQ_RS11635)
Subsystem: Channel-type facilitator

1. AMID5, EC 3.5.1.4
   H2O + Acrylamide => NH3 + Acrylate  (cytosol)
   Genes: BLSMQ_RS07330
Subsystem: Styrene degradation

1. UDPglucose:D-glucose-6-phosphate 1-alpha-D-glucosyltransferase, EC 2.4.1.15
   UDP-glucose + D-glucose-6-phosphate <=> UDP + Trehalose 6-phosphate  (cytosol)
   Genes: BLSMQ_RS02500 and BLSMQ_RS16360
Subsystem: trehalose biosynthesis I

1. adenylate kinase (Inorganic triphosphate)
   AMP + Triphosphate <=> ADP + PPi  (cytosol)
   Genes: BLSMQ_RS06185
Subsystem: Nucleotide Metabolism

1. (S)-dihydroorotate:quinone oxidoreductase, EC 1.3.3.1, 1.3.5.2
   S-Dihydroorotate + Ubiquinone-8 => Orotate + Ubiquinol-8  (cytosol)
   Genes: BLSMQ_RS09895
Subsystem: superpathway of histidine, purine, and pyrimidine biosynthesis

1. Potassium uptake, EC 1.A.1.-.-
   K+ [extracellular space] <=> K+ [cytosol]
   Genes: BLSMQ_RS08885
Subsystem: Transport, Outer Membrane Porin

1. Ferredoxin:NADP+ oxidoreductase, EC 1.18.1.2
   NADP + H+ + Reducedferredoxin <=> NADPH + Oxidizedferredoxin  (cytosol)
   Genes: BLSMQ_RS05360 and BLSMQ_RS05885
Subsystem: Respiration

1. ATP:Sedoheptulose 7-phosphate 1-phosphotransferase, EC 2.7.1.11
   ATP + Sedoheptulose7-phosphate <=> ADP + H+ + Sedoheptulose 1,7-bisphosphate  (cytosol)
   Genes: BLSMQ_RS06015
Subsystem: sedoheptulose bisphosphate bypass

1. D-glucose-6-phosphate:NADP+ 1-oxidoreductase, EC 1.1.1.363, 1.1.1.49
   NADP + D-glucose-6-phosphate <=> NADPH + H+ + 6-phospho-D-glucono-1-5-lactone  (cytosol)
   Genes: BLSMQ_RS00705
Subsystem: pentose phosphate pathway (oxidative branch) I

1. fatty-acid--CoA ligase (octadecenoate)
   ATP + CoA + octadecenoate => PPi + AMP + Octadecenoyl-CoA  (cytosol)
   Genes: BLSMQ_RS06985 and BLSMQ_RS09390 and BLSMQ_RS01720 and BLSMQ_RS00470 and BLSMQ_RS02685 and BLSMQ_RS11405 and BLSMQ_RS06775 and BLSMQ_RS09710 and BLSMQ_RS00980
Subsystem: Fatty acid activation

1. D-arabinose-5-phosphate aldose-ketose-isomerase, EC 5.3.1.13
   D-Ribulose5-phosphate => D-Arabinose5-phosphate  (cytosol)
Subsystem: superpathway of (Kdo)2-lipid A biosynthesis

1. L-Aspartate-4-semialdehyde hydro-lyase (adding pyruvate and cyclizing), EC 4.2.1.52
   Pyruvate + L-Aspartate4-semialdehyde => 2 H2O + H+ + Dihydrodipicolinate  (cytosol)
Subsystem: L-lysine biosynthesis I

1. diaminopimelate dehydrogenase
   NADPH + NH3 + 2 H+ + tetrahydrodipicolinate => NADP + meso-2,6-Diaminopimelate  (cytosol)
Subsystem: Threonine and Lysine Metabolism

1. heptosyltransferase I (LPS core synthesis), EC 2.4.-.-
   3 H+ + kdo2-lipid a + ADP-L-glycero-D-manno-heptose => ADP + heptosyl-kdo2-lipidA  (cytosol)
2. heptosyltransferase II (LPS core synthesis), EC 2.-.-.-
   ADP-L-glycero-D-manno-heptose + heptosyl-kdo2-lipidA => ADP + heptosyl-heptosyl-kdo2-lipidA  (cytosol)
Subsystem: Lipid A-core biosynthesis (E. coli K-12)

1. b-ketoacyl synthetase (n-C18:1)
   15 NADPH + Acetyl-CoA + 22 H+ + 8 Malonyl-CoA => 7 H2O + 15 NADP + 9 CoA + 8 CO2 + octadecenoate  (cytosol)
Subsystem: Fatty acid synthesis

1. 4-Hydroxybenzaldehyde:NADP+ oxidoreductase, EC 1.2.1.7
   H2O + NADP + p-Hydroxybenzaldehyde => NADPH + 2 H+ + 4-Hydroxybenzoate  (cytosol)
Subsystem: Toluene degradation